Butanoate metabolism in Escherichia coli KTE23
Subsystem of AGORA2 Escherichia coli KTE23, a genome-scale metabolic model of Escherichia coli KTE23, version 2.01. It holds 9 reactions and 11 genes.

1. (S)-3-Hydroxybutanoyl-coa[c] 3-epimerase, EC 5.1.2.3
   (S)-3-hydroxybutanoyl-CoA(4-) <-> (R)-3-hydroxybutanoyl-CoA(4-)  (cytosol)
   Genes: (WEE_RS09160 or WEE_RS01320) or (WEE_RS09160 or WEE_RS01320)

2. Acetyl-CoA:acetoacetyl-CoA transferase, reversible, EC 2.8.3.8
   Acetoacetyl-CoA + Acetate <-> Acetoacetate + Acetyl-CoA  (cytosol)
   Genes: (WEE_RS22405 or WEE_RS09735 or WEE_RS12510) and (WEE_RS22405 or WEE_RS12510 or WEE_RS09740)

3. (R)-3-Hydroxybutanoate:NAD+ oxidoreductase, EC 1.1.1.30
   (R)-3-hydroxybutyrate + Nicotinamide adenine dinucleotide <-> Acetoacetate + proton + Nicotinamide adenine dinucleotide - reduced  (cytosol)
   Genes: WEE_RS07240

4. Acetyl-CoA:butyrate-CoA transferase, reversible, EC 2.8.3.8
   Acetate + Butanoyl-CoA <-> Acetyl-CoA + Butyrate  (cytosol)
   Genes: (WEE_RS12510 or WEE_RS09735 or WEE_RS22405) and (WEE_RS09740 or WEE_RS12510 or WEE_RS22405)

5. glutaryl-CoA dehydrogenase, EC 1.3.8.6
   Flavin adenine dinucleotide oxidized + glutaryl-CoA(5-) + proton -> crotonoyl-CoA(4-) + Carbon dioxide + Flavin adenine dinucleotide reduced  (cytosol)

6. acyl-CoA dehydrogenase (butanoyl-CoA), EC 1.3.8.1
   crotonoyl-CoA(4-) + proton + Nicotinamide adenine dinucleotide - reduced <-> Butanoyl-CoA + Nicotinamide adenine dinucleotide  (cytosol)
   Genes: WEE_RS19280

7. malate decarboxylating oxidoreductase (decarboxylating), EC 1.1.1.83
   D-Malate + Nicotinamide adenine dinucleotide -> Carbon dioxide + Nicotinamide adenine dinucleotide - reduced + Pyruvate  (cytosol)
   Genes: WEE_RS0123500 and WEE_RS0123500

8. succinate-semialdehyde dehydrogenase (NAD), reversible, EC 1.2.1.16, 1.2.1.24
   Water + Nicotinamide adenine dinucleotide + Succinic semialdehyde <-> 2 proton + Nicotinamide adenine dinucleotide - reduced + Succinate  (cytosol)
   Genes: WEE_RS13140

9. succinate-semialdehyde dehydrogenase (NADP), reversible, EC 1.2.1.16
   Water + Nicotinamide adenine dinucleotide phosphate + Succinic semialdehyde <-> 2 proton + Nicotinamide adenine dinucleotide phosphate - reduced + Succinate  (cytosol)
   Genes: WEE_RS07675